One subsystem of Thermus_thermophilus_HB8_SEED_model (yw595/SEED), a genome-scale metabolic model of Thermus thermophilus HB8: 32 reactions and 14 genes.

1. (3R)-3-Hydroxydecanoyl-[acyl-carrier-protein]:NADP+ oxidoreductase, EC 1.1.1.100
   NADP + (R)-3-Hydroxydecanoyl-[acyl-carrier protein] <=> NADPH + H+ + 3-oxodecanoyl-acp  (cytosol)
   Genes: (peg.2007) or (peg.456) or (peg.780)

2. (3R)-3-Hydroxybutanoyl-[acyl-carrier-protein] hydro-lyase, EC 2.3.1.85
   (R)-3-Hydroxydecanoyl-[acyl-carrier protein] <=> H2O + (2E)-Decenoyl-[acp]  (cytosol)
   Genes: peg.1224

3. Decanoyl-[acyl-carrier protein]:malonyl-CoA, EC 1.3.1.9
   NADH + H+ + (2E)-Decenoyl-[acp] => NAD + Decanoyl-ACP  (cytosol)
   Genes: peg.335

4. Decanoyl-[acyl-carrier protein]:malonyl-[acyl-carrier-protein], EC 2.3.1.41
   H+ + Decanoyl-ACP + Malonyl-acyl-carrierprotein- => CO2 + 3-oxododecanoyl-acp + ACP  (cytosol)
   Genes: peg.454 and peg.458

5. (3R)-3-Hydroxydodecanoyl-[acyl-carrier-protein]:NADP+ oxidoreductase, EC 1.1.1.100
   NADP + D-3-Hydroxydodecanoyl-[acp] <=> NADPH + H+ + 3-oxododecanoyl-acp  (cytosol)
   Genes: (peg.2007) or (peg.456) or (peg.780)

6. acetyl-CoA:[acyl-carrier-protein] S-acetyltransferase, EC 2.3.1.180
   Acetyl-CoA + ACP <=> CoA + Acetyl-ACP  (cytosol)
   Genes: peg.454 and peg.458

7. Acyl-[acyl-carrier-protein]:malonyl-[acyl-carrier-protein], EC 2.3.1.41
   H+ + Malonyl-acyl-carrierprotein- + Acetyl-ACP => CO2 + Acetoacetyl-ACP + ACP  (cytosol)
   Genes: peg.454 and peg.458

8. (3R)-3-Hydroxybutanoyl-[acyl-carrier protein]:NADP+ oxidoreductase, EC 1.1.1.100
   NADP + (R)-3-Hydroxybutanoyl-[acyl-carrier protein] <=> NADPH + H+ + Acetoacetyl-ACP  (cytosol)
   Genes: (peg.2007) or (peg.456) or (peg.780)

9. malonyl-ACP:[acyl-carrier-protein] transferase, EC 2.3.1.39
   Malonyl-CoA + ACP <=> CoA + Malonyl-acyl-carrierprotein-  (cytosol)
   Genes: peg.457

10. butyryl-[acyl-carrier protein]:malonyl-[acyl-carrier-protein], EC 2.3.1.41
   H+ + Butyryl-ACP + Malonyl-acyl-carrierprotein- => CO2 + 3-Oxohexanoyl-[acp] + ACP  (cytosol)
   Genes: peg.454 and peg.458

11. (3R)-3-Hydroxyhexanoyl-[acyl-carrier-protein]:NADP+ oxidoreductase, EC 1.1.1.100
   NADP + D-3-Hydroxyhexanoyl-[acp] <=> NADPH + H+ + 3-Oxohexanoyl-[acp]  (cytosol)
   Genes: (peg.2007) or (peg.456) or (peg.780)

12. Tetradecanoyl-[acyl-carrier protein]:malonyl-[acyl-carrier-protein], EC 2.3.1.41
   H+ + Myristoyl-ACP + Malonyl-acyl-carrierprotein- => CO2 + 3-oxohexadecanoyl-acp + ACP  (cytosol)
   Genes: peg.454 and peg.458

13. (3R)-3-Hydroxypalmitoyl-[acyl-carrier-protein]:NADP+ oxidoreductase, EC 1.1.1.100
   NADP + R-3-hydroxypalmitoyl-acyl-carrierprotein- <=> NADPH + H+ + 3-oxohexadecanoyl-acp  (cytosol)
   Genes: (peg.2007) or (peg.456) or (peg.780)

14. hexanoyl-[acyl-carrier protein]:malonyl-[acyl-carrier-protein], EC 2.3.1.41
   H+ + Hexanoyl-ACP + Malonyl-acyl-carrierprotein- => CO2 + 3-oxooctanoyl-acp + ACP  (cytosol)
   Genes: peg.454 and peg.458

15. (3R)-3-Hydroxyoctanoyl-[acyl-carrier-protein]:NADP+ oxidoreductase, EC 1.1.1.100
   NADP + (R)-3-Hydroxyoctanoyl-[acyl-carrier protein] <=> NADPH + H+ + 3-oxooctanoyl-acp  (cytosol)
   Genes: (peg.2007) or (peg.456) or (peg.780)

16. dodecanoyl-[acyl-carrier-protein]:malonyl-[acyl-carrier-protein], EC 2.3.1.41
   H+ + Dodecanoyl-ACP + Malonyl-acyl-carrierprotein- => CO2 + 3-oxotetradecanoyl-acp + ACP  (cytosol)
   Genes: peg.454 and peg.458

17. (3R)-3-Hydroxytetradecanoyl-[acyl-carrier-protein]:NADP+, EC 1.1.1.100
   NADP + HMA <=> NADPH + H+ + 3-oxotetradecanoyl-acp  (cytosol)
   Genes: (peg.2007) or (peg.456) or (peg.780)

18. Octanoyl-[acyl-carrier protein]:malonyl-[acyl-carrier-protein], EC 2.3.1.41
   H+ + Octanoyl-ACP + Malonyl-acyl-carrierprotein- => CO2 + 3-oxodecanoyl-acp + ACP  (cytosol)
   Genes: peg.454 and peg.458

19. (3R)-3-Hydroxybutanoyl-[acyl-carrier-protein] hydro-lyase, EC 2.3.1.85
   D-3-Hydroxyhexanoyl-[acp] <=> H2O + (2E)-Hexenoyl-[acp]  (cytosol)
   Genes: peg.1224

20. Hexanoyl-[acyl-carrier protein]:malonyl-CoA, EC 1.3.1.9
   NADH + H+ + (2E)-Hexenoyl-[acp] => NAD + Hexanoyl-ACP  (cytosol)
   Genes: peg.335

21. (3R)-3-Hydroxypalmitoyl-[acyl-carrier-protein] hydro-lyase, EC 2.3.1.85
   R-3-hydroxypalmitoyl-acyl-carrierprotein- <=> H2O + (2E)-Hexadecenoyl-[acp]  (cytosol)
   Genes: peg.1224

22. Hexadecanoyl-[acyl-carrier protein]:malonyl-CoA, EC 1.3.1.9
   NADH + H+ + (2E)-Hexadecenoyl-[acp] => NAD + hexadecanoyl-acp  (cytosol)
   Genes: peg.335

23. (3R)-3-Hydroxybutanoyl-[acyl-carrier-protein] hydro-lyase, EC 4.2.1.58
   (R)-3-Hydroxybutanoyl-[acyl-carrier protein] <=> H2O + But-2-enoyl-[acyl-carrier protein]  (cytosol)
   Genes: peg.1224

24. Butyryl-[acyl-carrier protein]:malonyl-CoA, EC 1.3.1.9
   NADH + H+ + But-2-enoyl-[acyl-carrier protein] => NAD + Butyryl-ACP  (cytosol)
   Genes: peg.335

25. (3R)-3-Hydroxypalmitoyl-[acyl-carrier-protein] hydro-lyase, EC 2.3.1.85
   HMA <=> H2O + (2E)-Tetradecenoyl-[acp]  (cytosol)
   Genes: peg.1224

26. Tetradecanoyl-[acyl-carrier protein]:malonyl-CoA, EC 1.3.1.9
   NADH + H+ + (2E)-Tetradecenoyl-[acp] => NAD + Myristoyl-ACP  (cytosol)
   Genes: peg.335

27. (3R)-3-Hydroxybutanoyl-[acyl-carrier-protein] hydro-lyase, EC 2.3.1.85
   (R)-3-Hydroxyoctanoyl-[acyl-carrier protein] <=> H2O + (2E)-Octenoyl-[acp]  (cytosol)
   Genes: peg.1224

28. Octanoyl-[acyl-carrier protein]:malonyl-CoA, EC 1.3.1.9
   NADH + H+ + (2E)-Octenoyl-[acp] => NAD + Octanoyl-ACP  (cytosol)
   Genes: peg.335

29. (3R)-3-Hydroxybutanoyl-[acyl-carrier-protein] hydro-lyase, EC 2.3.1.85
   D-3-Hydroxydodecanoyl-[acp] <=> H2O + (2E)-Dodecenoyl-[acp]  (cytosol)
   Genes: peg.1224

30. Dodecanoyl-[acyl-carrier protein]:malonyl-CoA, EC 1.3.1.9
   NADH + H+ + (2E)-Dodecenoyl-[acp] => NAD + Dodecanoyl-ACP  (cytosol)
   Genes: peg.335

31. Acetyl-CoA:carbon-dioxide ligase (ADP-forming), EC 6.4.1.2
   Acetyl-CoA + Carboxybiotin-carboxyl-carrier protein <=> Malonyl-CoA + Holo-[carboxylase]  (cytosol)
   Genes: (peg.1039 and peg.1040) or (peg.1346)

32. biotin-carboxyl-carrier-protein:carbon-dioxide ligase (ADP-forming), EC 6.3.4.14
   ATP + H2CO3 + Holo-[carboxylase] <=> ADP + Phosphate + H+ + Carboxybiotin-carboxyl-carrier protein  (cytosol)
   Genes: peg.1292 and peg.1293 and peg.256

Genes: peg.335, peg.454, peg.458, peg.2007, peg.456, peg.780, peg.1224, peg.1039, peg.1040, peg.1346, peg.1292, peg.1293, peg.256, peg.457

Subsystem: Fatty Acid Biosynthesis FASII